Path2Models BMID000000141286: Galactose metabolism
Organism: Methanococcus maripaludis (strain S2 / LL)
5 reactions and 6 genes.
The model assigns no subsystems; reactions are grouped by the KEGG pathway of their KEGG reaction, so a group may be only a fragment of its pathway. Arrows are two-way because the pipeline did not curate directions.

- H(+) + diphosphate(3-) + UDP-D-glucose(2-) <-> H(+) + UTP (3-) + alpha-D-glucose 1-phosphate(2-) in the intracellular. UTP:alpha-D-glucose-1-phosphate uridylyltransferase (EC 2.7.7.9), encoded by galU or MetaCyc_GJ77_1122_MONOMER.
- alpha-D-glucose 6-phosphate(2-) <-> alpha-D-glucose 1-phosphate(2-) in the intracellular. alpha-D-Glucose 1-phosphate 1,6-phosphomutase (EC 5.4.2.10, 5.4.2.2, 5.4.2.5, 5.4.2.6, 5.4.2.8), encoded by MetaCyc_GJ77_1108_MONOMER.
- UDP-D-glucose(2-) <-> UDP-alpha-D-galactose in the intracellular. UDP-glucose 4-epimerase (EC 5.1.3.2), encoded by MMP_RS05635 or MetaCyc_GJ77_1121_MONOMER.
- H(+) + alpha-D-glucose 6-phosphate(2-) + ADP <-> ATP + alpha-D-glucose in the intracellular. ATP:alpha-D-glucose 6-phosphotransferase (EC 2.7.1.1, 2.7.1.2), encoded by pfkC.
- H2O + alpha-D-glucose 6-phosphate(2-) <-> phosphate + alpha-D-glucose in the intracellular. alpha-D-Glucose 6-phosphate phosphohydrolase (EC 3.1.3.9), encoded by pfkC.

Genes: galU, MetaCyc_GJ77_1122_MONOMER, MMP_RS05635, MetaCyc_GJ77_1121_MONOMER, pfkC, MetaCyc_GJ77_1108_MONOMER